beta-Alanine metabolism in an organism or community that the file does not name
Subsystem of iPiccel952 (pnnl/p_celeri_GEM), a genome-scale metabolic model of an organism or community that the file does not name. It holds 8 reactions and 15 genes.

- beta-Aminopropion aldehyde + H2O + Nicotinamide adenine dinucleotide => beta-Alanine + Nicotinamide adenine dinucleotide - reduced in the chloroplast. 3-aminopropanal:NAD+_oxidoreductase, encoded by GENE4064502 or GENE4063301 or GENE4068543 or GENE4063811.
- 5-Methylthioadenosine + Spermine <=> S-Adenosylmethioninamine + Spermidine in the chloroplast. S-adenosylmethioninamine:spermidine_3-aminopropyltransferase (EC 2.5.1.16, 2.5.1.22), encoded by GENE4065741.
- Anserine + H2O => beta-Alanine + N(pai)-Methyl-L-histidine in the cytosol. beta-Alanine_dipeptidase (EC 3.4.13.20, 3.4.13.5), encoded by GENE4064261.
- beta-Alanine + ATP + (R)-Pantoate => AMP + (R)-Pantothenate + Diphosphate in the cytosol. pantoate---beta-alanine_ligase (EC 6.3.2.1), encoded by GENE4062885.
- L-Carnosine + H2O => beta-Alanine + L-Histidine in the chloroplast. Histidine_dipeptidase, encoded by GENE4063924.
- Flavin adenine dinucleotide oxidized + Propanoyl-CoA <=> Flavin adenine dinucleotide reduced + Propenoyl-CoA in the mitochondrion. Propanoyl-CoA:(acceptor)_2,3-oxidoreductase (EC 1.3.8.7), encoded by GENE4067030 or GENE4064811 or GENE4067304 or GENE4067661 or GENE4065020.
- 5,6-dihydrouracil + H2O <=> N-Carbamoyl-beta-alanine in the cytosol. dihydropyrimidinase (EC 3.5.2.2), encoded by GENE4068839.
- N-Carbamoyl-beta-alanine + H2O => beta-Alanine + CO2 + Ammonium in the cytosol. beta-ureidopropionase (EC 3.5.1.6), encoded by GENE4067669.

Genes: GENE4064502, GENE4063301, GENE4068543, GENE4063811, GENE4065741, GENE4064261, GENE4063924, GENE4062885, GENE4067030, GENE4064811, GENE4067304, GENE4067661, GENE4065020, GENE4067669, GENE4068839